Unassigned in Salmonella enterica subsp enterica serovar Typhimurium str STm11
Subsystem of AGORA2 Salmonella enterica subsp enterica serovar Typhimurium str STm11, a genome-scale metabolic model of Salmonella enterica subsp enterica serovar Typhimurium str STm11, version 2.01. It holds 6 reactions and 14 genes.

1. Oxaloacetate Decarboxylase, EC 1.1.1.38, 1.1.1.40, 4.1.1.-, 4.1.1.3
   H+ + Oxaloacetate -> CO2 + Pyruvate  (cytosol)
   Genes: (B579_RS46830 or B579_RS34020) or B579_RS29130

2. Propanoate:CoA ligase (AMP-forming) irreversible
   ATP + H+ + Propionate -> Propinol adenylate + Diphosphate  (cytosol)
   Genes: WP_000083882.1 or B579_RS35605

3. Propinol Adenylate:Coa Ligase (AMP-Forming) Ec:6.2.1.17 Ec:6.2.1.1
   Propinol adenylate + CoA <-> AMP + H+ + Propanoyl-CoA  (cytosol)
   Genes: WP_000083882.1 or B579_RS35605

4. ATP:(R)-Glycerate 3-Phosphotransferase Ec:2.7.1.31
   ATP + D-glycerate -> 3-Phospho-D-glycerate + ADP + H+  (cytosol)
   Genes: (WP_001520562.1 or B579_RS44105 or WP_000706479.1 or B579_RS33040 or WP_000706331.1 or B579_RS42390) or (B579_RS39790 or B579_RS46495)

5. Isocitrate:NADP+ Oxidoreductase (Decarboxylating) Ec:1.1.1.42
   Isocitrate + NADP+ <-> oxalatosuccinate(3-) + H+ + NADPH  (cytosol)
   Genes: B579_RS45475

6. Oxalosuccinate:NADP+ Oxidoreductase (Decarboxylating) Ec:1.1.1.42
   oxalatosuccinate(3-) + H+ -> 2-Oxoglutarate + CO2  (cytosol)
   Genes: B579_RS45475